Transport, extracellular in Homo sapiens (part 9 of 10)
Subsystem of Recon2.v04 (opencobra/cobratoolbox), a genome-scale metabolic model of Homo sapiens. It holds 1550 reactions and 255 genes.

reaction | equation | compartment | EC | gene rule | PMID
FE2t: iron (II) transport | Fe2+ [extracellular space] -> Fe2+ [cytosol] | several | - | - | 12440707
FOLt2: folate transport via anion exchange | H2O [cytosol] + Folate [extracellular space] <-> H2O [extracellular space] + Folate [cytosol] | several | - | (SLC19A1) or (SLC19A1) | 11375437, 14770311
FOLt2le: folate transport via anion exchange | Folate [extracellular space] + hydroxide ion [cytosol] <-> Folate [cytosol] + hydroxide ion [extracellular space] | several | - | - | -
5MTHFt2le: 5-methyltetrahydrofolate transport via anion exchange | 5-Methyltetrahydrofolate [extracellular space] + hydroxide ion [cytosol] <-> 5-Methyltetrahydrofolate [cytosol] + hydroxide ion [extracellular space] | several | - | - | -
5MTHFt: 5-Methyltetrahydrofolate transport via receptor binding and protolysis | 5-Methyltetrahydrofolate [extracellular space] <-> 5-Methyltetrahydrofolate [cytosol] | several | - | (FOLR1) or (FOLR1) or (FOLR1) or (FOLR1) or (FOLR3) or (FOLR1) or (FOLR1) | 15094208
5MTHFt2: 5-methyltetrahydrofolate transport via anion exchange | H2O [cytosol] + 5-Methyltetrahydrofolate [extracellular space] <-> H2O [extracellular space] + 5-Methyltetrahydrofolate [cytosol] | several | - | (SLC19A1) or (SLC19A1) | 11375437, 14770311
MTHFTe: transport of THF into the protal blood | 5-Methyltetrahydrofolate [cytosol] -> 5-Methyltetrahydrofolate [extracellular space] | several | - | - | -
FRUt1r: D-fructose transport in via uniport | D-Fructose [extracellular space] <-> D-Fructose [cytosol] | several | - | (SLC2A8) or (SLC2A2) or (SLC2A7) or (SLC2A5) or (SLC2A11) | 10821868, 10860996, 11583593, 11780753, 11882499, 12135767, 12750891, 15033637, 1634504, 1695905, 1701966, 2182619, 3399500, 8419132, 9770484
FRUt4: D-fructose transport  via sodium cotransport | Sodium [extracellular space] + D-Fructose [extracellular space] <-> Sodium [cytosol] + D-Fructose [cytosol] | several | - | SLC5A10 or SLC5A9 | 12748858, 15607332
FUC13GALACGLCGAL14ACGLCGALGLUSIDEte: blood group intracellular transport | III3Fuc-nLc6Cer [extracellular space] <-> III3Fuc-nLc6Cer [cytosol] | several | - | - | -
FUC14GALACGLCGALGLUSIDEte: blood group intracellular transport | Lea glycolipid [extracellular space] <-> Lea glycolipid [cytosol] | several | - | - | -
FUCACGALFUCGALACGLCGALGLUSIDEte: blood group intracellular transport | (Gal)2 (GalNAc)1 (Glc)1 (GlcNAc)1 (LFuc)2 (Cer)1 [extracellular space] <-> (Gal)2 (GalNAc)1 (Glc)1 (GlcNAc)1 (LFuc)2 (Cer)1 [cytosol] | several | - | - | -
FUCACNGAL14ACGLCGALGLUSIDEte: blood group intracellular transport | IV3-a-NeuAc,III3-a-Fuc-nLc4Cer [extracellular space] <-> IV3-a-NeuAc,III3-a-Fuc-nLc4Cer [cytosol] | several | - | - | -
FUCACNGALACGLCGALGLUSIDEte: blood group intracellular transport | IV3-a-Neu5Ac,III4-a-Fuc-Lc4Cer [extracellular space] <-> IV3-a-Neu5Ac,III4-a-Fuc-Lc4Cer [cytosol] | several | - | - | -
FUCFUC12GAL14ACGLCGALGLUSIDEte: blood group intracellular transport | Ley glycolipid [extracellular space] <-> Ley glycolipid [cytosol] | several | - | - | -
FUCFUC132GALACGLCGAL14ACGLCGALGLUSIDEte: blood group intracellular transport | V3Fuc,III3Fuc-nLc6Cer [extracellular space] <-> V3Fuc,III3Fuc-nLc6Cer [cytosol] | several | - | - | -
FUCFUCFUCGALACGLC13GALACGLCGAL14ACGLCGALGLUSIDEte: blood group intracellular transport | (Gal)4 (Glc)1 (GlcNAc)3 (LFuc)3 (Cer)1 [extracellular space] <-> (Gal)4 (Glc)1 (GlcNAc)3 (LFuc)3 (Cer)1 [cytosol] | several | - | - | -
FUCFUCFUCGALACGLCGAL14ACGLCGALGLUSIDEte: blood group intracellular transport | (Gal)3 (Glc)1 (GlcNAc)2 (LFuc)3 (Cer)1 [extracellular space] <-> (Gal)3 (Glc)1 (GlcNAc)2 (LFuc)3 (Cer)1 [cytosol] | several | - | - | -
FUCFUCGALACGLCGALGLUSIDEte: blood group intracellular transport | Leb glycolipid [extracellular space] <-> Leb glycolipid [cytosol] | several | - | - | -
FUCGAL14ACGLCGALGLUSIDEte: blood group intracellular transport | Lacto-N-fucopentaosyl III ceramide [extracellular space] <-> Lacto-N-fucopentaosyl III ceramide [cytosol] | several | - | - | -
FUCGALFUCGALACGLCGALGLUSIDEte: blood group intracellular transport | (Gal)3 (Glc)1 (GlcNAc)1 (LFuc)2 (Cer)1 [extracellular space] <-> (Gal)3 (Glc)1 (GlcNAc)1 (LFuc)2 (Cer)1 [cytosol] | several | - | - | -
FUCGALGBSIDEte: fucgalgbside hs transport | fucosyl galactosylgloboside [cytosol] <-> fucosyl galactosylgloboside [extracellular space] | several | - | - | 8206147
GALACGLCGALGBSIDEte: galacglcgalgbside hs transport | Gal-GlcNAc-Gal globoside [cytosol] <-> Gal-GlcNAc-Gal globoside [extracellular space] | several | - | - | 8206147
GALFUC12GAL14ACGLCGALGLUSIDEte: blood group intracellular transport | (Gal)3 (Glc)1 (GlcNAc)1 (LFuc)1 (Cer)1 [extracellular space] <-> (Gal)3 (Glc)1 (GlcNAc)1 (LFuc)1 (Cer)1 [cytosol] | several | - | - | -
GALFUCGALACGLCGAL14ACGLCGALGLUSIDEte: blood group intracellular transport | (Gal)4 (Glc)1 (GlcNAc)2 (LFuc)1 (Cer)1 [extracellular space] <-> (Gal)4 (Glc)1 (GlcNAc)2 (LFuc)1 (Cer)1 [cytosol] | several | - | - | -
GALGALFUCFUCGALACGLCGALACGLCGAL14ACGLCGALGLUSIDEte: blood group intracellular transport | (Gal)6 (Glc)1 (GlcNAc)3 (LFuc)2 (Cer)1 [extracellular space] <-> (Gal)6 (Glc)1 (GlcNAc)3 (LFuc)2 (Cer)1 [cytosol] | several | - | - | -
GALGALGALTHCRMte: galgalgalthcrm hs transport | Gal-Gal-Gal-Gal-Gal-Glc-Cer [cytosol] <-> Gal-Gal-Gal-Gal-Gal-Glc-Cer [extracellular space] | several | - | - | 8206147
GALt1r: galactose transport (uniport) | D-Galactose [extracellular space] <-> D-Galactose [cytosol] | several | - | (SLC2A8) or (SLC2A1) or (SLC2A3) or (SLC2A2) or (SLC2A10) | 10421229, 10821868, 10860996, 11247674, 11592815, 11882499, 12135767, 12750891, 1701966, 2182619, 3103217, 3170580, 3399500, 3839598, 7926364, 8504756, 9230074, 9770484
GALt2_2: D-galactose transport  via proton symport | 2 H+ [extracellular space] + D-Galactose [extracellular space] <-> 2 H+ [cytosol] + D-Galactose [cytosol] | several | - | SLC5A1 | 11024018, 11034615, 12748858, 2490366, 8063771
GALt4: galactose transport via sodium symport | Sodium [extracellular space] + D-Galactose [extracellular space] <-> Sodium [cytosol] + D-Galactose [cytosol] | several | - | SLC5A2 or SLC5A9 or SLC5A10 | 12748858, 15607332
GAMt1r: glucosamine transport (uniport) | D-Glucosamine [extracellular space] <-> D-Glucosamine [cytosol] | several | - | (SLC2A1) or (SLC2A4) or (SLC2A2) | 11882499, 12135767, 12750891, 1701966, 2182619, 2656669, 3103217, 3399500, 3839598, 7926364, 9770484
GBSIDEte: globoside transport | globoside [cytosol] <-> globoside [extracellular space] | several | - | - | -
GD1B2te: gd1b2 hs transport | GD1beta [cytosol] <-> GD1beta [extracellular space] | several | - | - | 8206147
GD1Cte: gd1c hs  transport | GD1c [cytosol] <-> GD1c [extracellular space] | several | - | - | 8206147
GLCMter: glucose transport via membrane vesicle | D-glucose [endoplasmic reticulum] -> D-glucose [extracellular space] | several | - | - | 11882499
GLCt1r: glucose transport (uniport) | D-glucose [extracellular space] <-> D-glucose [cytosol] | several | - | (SLC2A11) or (SLC2A4) or (SLC2A9) or (SLC2A12) or (SLC2A1) or (SLC2A6) or (SLC2A8) or (SLC2A2) or (SLC2A7) or (SLC2A9) or (SLC2A14) or (SLC2A3) or (SLC2A10) | 10421229, 10821868, 10860667, 10860996, 10970791, 11247674, 11583593, 11592815, 11780753, 11832379, 11882499, 12135767, 12483288, 12504846, 12750891, 12914765, 14739288, 15033637, 1701966, 2182619, 2656669, 3103217, 3170580, 3399500, 3839598, 7926364, 8504756, 9230074, 9770484
GLCt2_2: D-glucose transport in via proton symport | 2 H+ [extracellular space] + D-glucose [extracellular space] <-> 2 H+ [cytosol] + D-glucose [cytosol] | several | - | SLC5A1 | 11024018, 11034615, 12748858, 2490366, 8063771
GLCt4: glucose transport via sodium symport | Sodium [extracellular space] + D-glucose [extracellular space] <-> Sodium [cytosol] + D-glucose [cytosol] | several | - | SLC5A11 or SLC5A3 or SLC5A2 or SLC5A10 or SLC5A12 or SLC5A9 | 11133510, 12436245, 12748858, 1372904, 1415574, 15546855, 7537337, 7789985, 8282810
GLCGLUT2: Transport of glucose into the portal blood | D-glucose [cytosol] -> D-glucose [extracellular space] | several | - | SLC2A2 | 17786952
GLCSGLT1le: transport of D-glucose from extracellular space to cytosol of mucosal cells in small intestine | H2O [cytosol] + ATP [cytosol] + 2 Sodium [extracellular space] + D-glucose [extracellular space] -> ADP [cytosol] + H+ [cytosol] + phosphate [cytosol] + 2 Sodium [cytosol] + D-glucose [cytosol] | several | - | SLC5A1 | 20522896, 14642859, 17468205, 7730974
GLYBt4_2_r: Betaine transport (sodium symport) (2:1) | 2 Sodium [extracellular space] + glycine betaine [extracellular space] <-> 2 Sodium [cytosol] + glycine betaine [cytosol] | several | - | SLC6A12 | 12719981
GLYC_St: L-glycerate export | (S)-Glycerate [cytosol] -> (S)-Glycerate [extracellular space] | several | - | - | 9604805
GP1CALPHAte: gp1calpha hs transport | GP1c alpha [cytosol] <-> GP1c alpha [extracellular space] | several | - | - | 8206147
GP1Cte: gp1c hs transport | GP1c [cytosol] <-> GP1c [extracellular space] | several | - | - | 8206147
GQ1BALPHAte: gq1balpha hs transport | GQ1balpha [cytosol] <-> GQ1balpha [extracellular space] | several | - | - | 8206147
GQ1Bte: gq1b hs transport | GQ1b [cytosol] <-> GQ1b [extracellular space] | several | - | - | 8206147
GSNt: guanosine facilated transport in cytosol | Guanosine [extracellular space] <-> Guanosine [cytosol] | several | - | (SLC29A2) or (SLC29A1) | 10722669, 12838422
GSNt4: guanosine transport in via sodium symport | Sodium [extracellular space] + Guanosine [extracellular space] -> Sodium [cytosol] + Guanosine [cytosol] | several | - | (SLC28A2) or (SLC28A3) | 12856181
GT1Ate: gt1a hs transport | GT1a [cytosol] <-> GT1a [extracellular space] | several | - | - | 8206147
GUAt: Guanine transport | Guanine [extracellular space] <-> Guanine [cytosol] | several | - | SLC29A2 | 12006583, 12838422
H2O2t: hydrogen peroxide transport via diffusion | Hydrogen peroxide [extracellular space] <-> Hydrogen peroxide [cytosol] | several | - | - | 2989289
H2Ot: H2O transport via diffusion | H2O [extracellular space] <-> H2O [cytosol] | several | - | AQP1 or AQP4 or MIP or AQP2 or AQP5 or AQP8 | 11024018, 11034615, 12748858, 2490366, 8063771
HCOUMARINte: xenobiotic transport | umbelliferone [extracellular space] <-> umbelliferone [cytosol] | several | - | - | -
HESTRATRIOLte: hydroxylated estrogen derivative transport | 4,17 dihydroxy estradiol [cytosol] <-> 4,17 dihydroxy estradiol [extracellular space] | several | - | - | -
HEXCt: fatty acid transport via diffusion | cerotate [extracellular space] <-> cerotate [cytosol] | several | - | - | 11788354, 12864740
HPACtr: hydroxyphenylacetate transport via diffusion | 4-hydroxyphenylacetate [cytosol] <-> 4-hydroxyphenylacetate [extracellular space] | several | - | - | 3753983
HPDCAt: fatty acid transport via diffusion | margarate [extracellular space] <-> margarate [cytosol] | several | - | - | -
HSPGt: heparan sulfate transport, golgi to extracellular | heparan sulfate proteoglycan [Golgi apparatus] -> heparan sulfate proteoglycan [extracellular space] | several | - | - | -
HTAXOLte: xenobiotic transport | 6 alpha hydroxy taxol/ 6 alpha hydroxy paclitaxel [extracellular space] <-> 6 alpha hydroxy taxol/ 6 alpha hydroxy paclitaxel [cytosol] | several | - | - | -
HYXNt: Hypoxanthine transport | Hypoxanthine [extracellular space] <-> Hypoxanthine [cytosol] | several | - | SLC29A2 | 12006583, 12838422
INSt: Inosine transport (diffusion) | Inosine [extracellular space] <-> Inosine [cytosol] | several | - | (SLC29A2) or (SLC29A1) | 10722669, 12838422
INSt4: inosine transport in via sodium symport | Sodium [extracellular space] + Inosine [extracellular space] -> Sodium [cytosol] + Inosine [cytosol] | several | - | (SLC28A2) or (SLC28A3) | 12856181
INSTt2r: inositol transport in via proton symport | H+ [extracellular space] + myo-inositol [extracellular space] <-> H+ [cytosol] + myo-inositol [cytosol] | several | - | SLC2A13 | 11500374, 12750891
INSTt4: inositol transport via sodium symport | Sodium [extracellular space] + myo-inositol [extracellular space] <-> Sodium [cytosol] + myo-inositol [cytosol] | several | - | SLC5A3 | 12748858, 1372904, 15546855, 7537337, 7789985
INSTt4_2: inositol transport via sodium symport | 2 Sodium [extracellular space] + myo-inositol [extracellular space] <-> 2 Sodium [cytosol] + myo-inositol [cytosol] | several | - | SLC5A11 | 12039040, 12133831
KSII_CORE2t: keratan sulfate II (core2) transport, golgi to extracellular | keratan sulfate II (core 2-linked) [Golgi apparatus] -> keratan sulfate II (core 2-linked) [extracellular space] | several | - | - | -
KSII_CORE4t: keratan sulfate II (core4) transport, golgi to extracellular | keratan sulfate II (core 4-linked) [Golgi apparatus] -> keratan sulfate II (core 4-linked) [extracellular space] | several | - | - | -
KSIt: keratan sulfate I transport, golgi to extracellular | keratan sulfate I [Golgi apparatus] -> keratan sulfate I [extracellular space] | several | - | - | -
LCTStg: lactose transport from Golgi to extracellular (via vesicle) | Lactose [Golgi apparatus] -> Lactose [extracellular space] | several | - | - | -
LIMNENte: xenobiotic transport | limonene [extracellular space] <-> limonene [cytosol] | several | - | - | -
LIPOti: Lipoate transport via sodium symport | H2O [cytosol] + ATP [cytosol] + Sodium [extracellular space] + Lipoate [extracellular space] -> ADP [cytosol] + H+ [cytosol] + phosphate [cytosol] + Sodium [cytosol] + Lipoate [cytosol] | several | - | SLC5A6 | 10329687, 10334869, 12646417, 15561972, 9516450
LNELDCt: fatty acid transport via diffusion | linoelaidic acid (all trans C18:2) [extracellular space] <-> linoelaidic acid (all trans C18:2) [cytosol] | several | - | - | 11788354, 12864740
LPCHOLt: lysophosphatidylcholine transport | lysophosphatidylcholine [extracellular space] <-> lysophosphatidylcholine [cytosol] | several | - | - | 9430701
MAGt: monoacylglycerol 2 transport | monoacylglycerol 2 [extracellular space] <-> monoacylglycerol 2 [cytosol] | several | 1.2.1.5 | - | 10344773
MALTt1r: maltose transport (uniport) | Maltose [extracellular space] <-> Maltose [cytosol] | several | - | SLC2A3 | 10421229, 12750891, 3170580, 8504756, 9230074
MANt1r: mannose transport (uniport) | D-Mannose [extracellular space] <-> D-Mannose [cytosol] | several | - | (SLC2A1) or (SLC2A3) or (SLC2A2) | 11882499, 12135767, 12750891, 1701966, 2182619, 3103217, 3399500, 3839598, 7926364, 9770484
MANt4: D-mannose transport via sodium cotransport | Sodium [extracellular space] + D-Mannose [extracellular space] <-> Sodium [cytosol] + D-Mannose [cytosol] | several | - | SLC5A10 or SLC5A9 | 12748858, 15607332
MEOHt2: Methanol diffusion | methanol [extracellular space] <-> methanol [cytosol] | several | - | - | -
MEPIVESSte: metanephrine secretion via secretory vesicle (ATP driven) | H2O [cytosol] + ATP [cytosol] + Metanephrine [cytosol] -> ADP [cytosol] + H+ [cytosol] + phosphate [cytosol] + Metanephrine [extracellular space] | several | - | - | -
MERCPLACCYSt: 3-mercaptolactate-cysteine disulfide transport, extracellular | 3-mercaptolactate-cysteine disulfide [cytosol] -> 3-mercaptolactate-cysteine disulfide [extracellular space] | several | - | - | 6945862
MTHGXLt: Methylglyoxal transport (cytosol to extracellular) | methylglyoxal [cytosol] -> methylglyoxal [extracellular space] | several | - | - | -
N2M2NMASNt: n2m2nmasn transport, Golgi to extracellular | N-Acetyl-beta-D-glucosaminyl-1,2-alpha-D-mannosyl-1,3-(N-acetyl-beta-D-glucosaminyl-1,2-alpha-D-mannosyl-1,6)-(N-acetyl-beta-D-glucosaminyl-1,4)-beta-D-mannosyl-1,4-N-acetyl-beta-D-glucosaminyl-R [Golgi apparatus] -> N-Acetyl-beta-D-glucosaminyl-1,2-alpha-D-mannosyl-1,3-(N-acetyl-beta-D-glucosaminyl-1,2-alpha-D-mannosyl-1,6)-(N-acetyl-beta-D-glucosaminyl-1,4)-beta-D-mannosyl-1,4-N-acetyl-beta-D-glucosaminyl-R [extracellular space] | several | - | - | -
NAt: sodium transport (uniport) | Sodium [extracellular space] <-> Sodium [cytosol] | several | - | (SLC5A3) or (SLC5A1) or (SLC5A5) | 10893432, 11024018, 11034615, 12679487, 12748858, 1372904, 15546855, 2490366, 7537337, 7789985, 8063771, 8559252, 8806637, 9341168
NAt3_1: sodium proton antiporter (H:NA is 1:1) | H+ [extracellular space] + Sodium [cytosol] <-> H+ [cytosol] + Sodium [extracellular space] | several | - | (SLC9A4) or (SLC9A1) or (SLC9A3) or (SLC9A2) or (SLC9A5) | 10444453, 12845533, 2536298, 2581505, 7631746, 7759094, 8199403, 8595899, 9933641
NAt5: sodium/ammonium proton antiporter | Sodium [cytosol] + Ammonium [extracellular space] <-> Ammonium [cytosol] + Sodium [extracellular space] | several | - | (SLC9A1) or (SLC9A3) or (SLC9A2) | 10444453, 12845533, 2536298, 2581505, 7631746, 8199403, 8595899
NH4t3r: ammonia transport via proton antiport | Ammonium [cytosol] + H+ [extracellular space] <-> H+ [cytosol] + Ammonium [extracellular space] | several | - | (RHBG) or (RHAG) | 10444453, 11024028, 12920597, 1417776, 14966114, 15284342, 8595899
NIFEDIPINEte: xenobiotic transport | Nifedipine c [extracellular space] <-> Nifedipine c [cytosol] | several | - | - | -
NPTHLte: xenobiotic transport | naphthalene [extracellular space] <-> naphthalene [cytosol] | several | - | - | -
NRPPHRSFt: norepinephrine sulfate transport (diffusion) | Sulfate derivative of norepinephrine [cytosol] -> Sulfate derivative of norepinephrine [extracellular space] | several | - | - | -
O2St: superoxide anion transport via diffusion (extracellular) | superoxide [cytosol] <-> superoxide [extracellular space] | several | - | - | 12939409
O2t: o2 transport (diffusion) | O2 [extracellular space] <-> O2 [cytosol] | several | - | - | -
OAGD3te: oagd3 hs transport | 9-O-Acetylated GD3 [cytosol] <-> 9-O-Acetylated GD3 [extracellular space] | several | - | - | 8206147
OAGT3te: oagt3 hs transport | 9-O-Acetylated GT3 [cytosol] <-> 9-O-Acetylated GT3 [extracellular space] | several | - | - | 8206147
OCTAt: Octanoate transport via diffusion | octanoate (n-C8:0) [extracellular space] <-> octanoate (n-C8:0) [cytosol] | several | - | - | -
OMEPRAZOLEte: xenobiotic transport | Omeprazole c [extracellular space] <-> Omeprazole c [cytosol] | several | - | - | -
ONPTHLte: xenobiotic transport | naphthalene epoxide [extracellular space] <-> naphthalene epoxide [cytosol] | several | - | - | -
PAFt: 1-alkyl 2-acteylglycerol 3-phosphocholine transport | 1-alkyl 2-acteylglycerol 3-phosphocholine [extracellular space] <-> 1-alkyl 2-acteylglycerol 3-phosphocholine [cytosol] | several | - | - | -
PCt: phosphatidylcholine transporter | H2O [cytosol] + ATP [cytosol] + Phosphatidylcholine [cytosol] -> ADP [cytosol] + H+ [cytosol] + phosphate [cytosol] + Phosphatidylcholine [extracellular space] | several | - | (ABCB4) or (ABCB4) or (ABCB4) or (ABCA1) | 11826283, 7912658
PEFLIP: phosphatidylethanolamine flippase | H2O [cytosol] + ATP [cytosol] + phosphatidylethanolamine [extracellular space] -> ADP [cytosol] + H+ [cytosol] + phosphate [cytosol] + phosphatidylethanolamine [cytosol] | several | 3.6.3.1 | (ATP8A1) or (ATP10A) or (ABCB4) | 10198212, 10856717, 11353404
PEt: phosphatidylethanolamine transport | phosphatidylethanolamine [extracellular space] <-> phosphatidylethanolamine [cytosol] | several | - | - | 11591435, 12814641, 15599942, 1679347, 7487879, 8188243
PERILLYLte: xenobiotic transport | perillyl alcohol [extracellular space] <-> perillyl alcohol [cytosol] | several | - | - | -
PGLYCt: phosphatidylglycerol transport | phosphatidylglycerol(1-) [extracellular space] <-> phosphatidylglycerol(1-) [cytosol] | several | 3.1.3.18 | - | 2164460, 6290284
PHEACGLNt: PHEACGLN extracellular transport via diffusion | (2S)-4-carbamoyl-2-(2-phenylacetamido)butanoate [cytosol] <-> (2S)-4-carbamoyl-2-(2-phenylacetamido)butanoate [extracellular space] | several | - | - | 14681857
PHYTt: fatty acid transport via diffusion | phytanate [extracellular space] <-> phytanate [cytosol] | several | - | - | -
PIt7: phosphate transport in/out via three Na+ symporter | 3 Sodium [extracellular space] + phosphate [extracellular space] <-> phosphate [cytosol] + 3 Sodium [cytosol] | several | - | (SLC17A4) or (SLC17A3) or (SLC17A2) or (SLC17A1) or (SLC34A1) or (SLC34A2) | 12750889, 12811560, 8815811
PRGSTRNt: Progesterone transport | progesterone [extracellular space] <-> progesterone [cytosol] | several | - | - | -
PSFLIP: phosphatidylserine flippase | H2O [cytosol] + ATP [cytosol] + phosphatidylserine [extracellular space] -> ADP [cytosol] + H+ [cytosol] + phosphate [cytosol] + phosphatidylserine [cytosol] | several | - | (ATP8A1) or (ATP10A) | 10198212, 10856717, 11353404
PSt3: phosphatidylserine transport | phosphatidylserine [extracellular space] <-> phosphatidylserine [cytosol] | several | 2.7.8.8 | - | -
PTDCAt: fatty acid transport via diffusion | pentadecanoate [extracellular space] <-> pentadecanoate [cytosol] | several | - | - | -
PYDAMtr: pyridoxamine transport via diffusion | Pyridoxamine [extracellular space] <-> Pyridoxamine [cytosol] | several | - | - | 6380540
PYDXNtr: pyridoxine transport via diffusion | Pyridoxine [extracellular space] <-> Pyridoxine [cytosol] | several | - | - | 6380540
PYDXtr: Pyridoxal transport | Pyridoxal [extracellular space] <-> Pyridoxal [cytosol] | several | - | - | 6380540
RBTt: ribitol transport via passive diffusion | D-ribitol [cytosol] -> D-ribitol [extracellular space] | several | - | - | 15234337
RETFAt: fatty acid retinol efflux | fatty acid retinol [cytosol] -> fatty acid retinol [extracellular space] | several | - | - | 1503811
RETFAt1: fatty acid retinol efflux (9-cis) | fatty acid 9-cis-retinol [cytosol] -> fatty acid 9-cis-retinol [extracellular space] | several | - | - | 1503811
RETFAt2: fatty acid retinol efflux (11-cis) | fatty acid 11-cis-retinol [cytosol] -> fatty acid 11-cis-retinol [extracellular space] | several | - | - | 1503811
RETNGLCt: retinoyl glucuronide efflux | retinoyl glucuronide [cytosol] -> retinoyl glucuronide [extracellular space] | several | - | - | 1503811
RETt: Retinol transport via faciliated diffusion | All-trans-Retinol [extracellular space] -> All-trans-Retinol [cytosol] | several | - | (RBP4 and STRA6) and (RBP1 or RBP2) | 1503811
RIBt: ribose transport via diffusion | D-ribose [extracellular space] <-> D-ribose [cytosol] | several | - | - | 15234337
RIBt2: ribose transport in via proton symporter | H+ [extracellular space] + D-ribose [extracellular space] -> H+ [cytosol] + D-ribose [cytosol] | several | - | - | 15234337
RTOTAL2t: RTOTAL2 transport | R total 2 position [extracellular space] <-> R total 2 position [cytosol] | several | - | - | 14598172
RTOTAL3t: RTOTAL3 transport | R total 3 position [extracellular space] <-> R total 3 position [cytosol] | several | - | - | 14598172
S2L2FN2M2MASNt: s2l2fn2m2masn transport, Golgi to extracellular | PA6 [Golgi apparatus] -> PA6 [extracellular space] | several | - | - | -
SARCStex: Sarcosine transport (extracellular to cytosol) | Sarcosine [extracellular space] -> Sarcosine [cytosol] | several | - | - | 5096515
SELt4_3: selenate transport via sodium symport | 3 Sodium [extracellular space] + selenate [extracellular space] <-> 3 Sodium [cytosol] + selenate [cytosol] | several | - | SLC13A1 | 10811962, 11161786
SPC_HSt: sphingosylphosphorylcholine transport (diffusion) | sphingosylphosphorylcholine [cytosol] <-> sphingosylphosphorylcholine [extracellular space] | several | - | - | 12069827
SPH1Pte: sph1p transport | (2S,3R)-2-azaniumyl-3-hydroxyoctadecyl phosphate [cytosol] <-> (2S,3R)-2-azaniumyl-3-hydroxyoctadecyl phosphate [extracellular space] | several | - | - | 15585321
SPHS1Pte: sphingosine-1-phosphate transport | sphingosine 1-phosphate(1-) [cytosol] <-> sphingosine 1-phosphate(1-) [extracellular space] | several | - | - | 10751414
SUCCt4_2: succinate transport via sodium symport | 2 Sodium [extracellular space] + Succinate [extracellular space] <-> 2 Sodium [cytosol] + Succinate [cytosol] | several | - | SLC13A2 | 8946005, 8967342
TAGAT_Dt: D-tagatose uptake via diffusion | D-tagatose [extracellular space] -> D-tagatose [cytosol] | several | - | - | -
TAXOLte: xenobiotic transport | paclitaxel [extracellular space] <-> paclitaxel [cytosol] | several | - | - | -
TCYNTt: Thiocyanate transport via diffusion (cytosol to extracellular) | thiocyanate [cytosol] -> thiocyanate [extracellular space] | several | - | - | 6351723
TETHEX3t: fatty acid transport via diffusion | tetracosahexaenoic acid, n-3 [extracellular space] <-> tetracosahexaenoic acid, n-3 [cytosol] | several | - | - | 11788354, 12864740
TETPENT3t: fatty acid transport via diffusion | tetracosapentaenoic acid, n-3 [extracellular space] <-> tetracosapentaenoic acid, n-3 [cytosol] | several | - | - | 11788354, 12864740
TETPENT6t: fatty acid transport via diffusion | tetracosapentaenoic acid, n-6 [extracellular space] <-> tetracosapentaenoic acid, n-6 [cytosol] | several | - | - | 11788354, 12864740
TETTET6t: fatty acid transport via diffusion | tetracosatetraenoic acid n-6 [extracellular space] <-> tetracosatetraenoic acid n-6 [cytosol] | several | - | - | 11788354, 12864740
THFt2: tetrahydrofolate transport via anion exchange | H2O [cytosol] + 5,6,7,8-Tetrahydrofolate [extracellular space] <-> H2O [extracellular space] + 5,6,7,8-Tetrahydrofolate [cytosol] | several | - | (SLC19A1) or (SLC19A1) | 11375437, 14770311
THMDt4: thymidine transport in via sodium symport | Sodium [extracellular space] + Thymidine [extracellular space] -> Sodium [cytosol] + Thymidine [cytosol] | several | - | (SLC28A1) or (SLC28A1) or (SLC28A3) | 12856181
THMMPt4: Thiamine monophosphate transport in via anion antiport | H2O [cytosol] + Thiamin monophosphate [extracellular space] <-> H2O [extracellular space] + Thiamin monophosphate [cytosol] | several | - | (SLC19A1) or (SLC19A1) | 10542220, 14770311
THMTPt: Thiamine triphosphate transport in via anion antiport | 3 H2O [extracellular space] + thiamine(1+) triphosphate(4-) [cytosol] -> 3 H2O [cytosol] + thiamine(1+) triphosphate(4-) [extracellular space] | several | - | (SLC19A1) or (SLC19A1) | 10542220, 14770311
THYMDt1: thymd transport | Thymidine [extracellular space] -> Thymidine [cytosol] | several | - | (SLC29A2) or (SLC29A1) | 10722669, 12838422, 9693094
THYMt: thymine reversible transport via facilated diffusion | Thymine [extracellular space] <-> Thymine [cytosol] | several | - | SLC29A2 | 12006583, 12838422
TMNDNCt: fatty acid transport via diffusion | timnodonic acid C20:5, n-3 [extracellular space] <-> timnodonic acid C20:5, n-3 [cytosol] | several | - | - | 11788354, 12864740
TOLBUTAMIDEte: xenobiotic transport | Tolbutamide c [extracellular space] <-> Tolbutamide c [cytosol] | several | - | - | -
TRIODTHYSUFt: Triiodothyronine sulfate transport (diffusion) | Triiodothyronine sulfate [cytosol] -> Triiodothyronine sulfate [extracellular space] | several | - | - | -
TSTSTERONEGLCte: glucuronidated compound transport | H2O [cytosol] + ATP [cytosol] + testosterone 3-glucosiduronic acid [cytosol] -> ADP [cytosol] + H+ [cytosol] + phosphate [cytosol] + testosterone 3-glucosiduronic acid [extracellular space] | several | - | ABCC1 | -
TSTSTERONESte: sulfonated testosterone transport | testosterone sulfate [cytosol] <-> testosterone sulfate [extracellular space] | several | - | - | -
TSTSTERONEt: Testosterone transport | testosterone [extracellular space] <-> testosterone [cytosol] | several | 2.8.2.2 | - | 1588921, 16399349
TSULt4_3: thiosulfate transport via sodium symport | 3 Sodium [extracellular space] + thiosulfate(2-) [extracellular space] <-> 3 Sodium [cytosol] + thiosulfate(2-) [cytosol] | several | - | SLC13A1 | 10811962, 11161786
TXA2te: thromboxane A2 transport | thromboxane A2(1-) [extracellular space] <-> thromboxane A2(1-) [cytosol] | several | - | - | -
TYMSFt: Tyramine O-sulfate transport (diffusion) | Tyramine O-sulfate [cytosol] -> Tyramine O-sulfate [extracellular space] | several | - | - | -
URAt: uracil transport via facilated diffusion | uracil [extracellular space] <-> uracil [cytosol] | several | - | SLC29A2 | 12006583, 12838422
URATEt: urate export from cytosol | Urate [cytosol] -> Urate [extracellular space] | several | - | - | -
UREAt: Urea transport via facilitate diffusion | Urea [extracellular space] <-> Urea [cytosol] | several | - | (SLC5A1) or (SLC14A1) or (SLC5A5) or (SLC14A2) | 10893432, 11024018, 11034615, 12679487, 12748858, 12856182, 2490366, 8063771, 8559252, 8806637, 9341168
UREAt5: urea, water cotransport | H2O [extracellular space] + Urea [extracellular space] <-> H2O [cytosol] + Urea [cytosol] | several | - | SLC5A1 | 11024018, 11034615, 12748858, 2490366, 8063771
URIt: uridine facilated transport in cytosol | Uridine [extracellular space] <-> Uridine [cytosol] | several | - | (SLC29A2) or (SLC29A1) | 10722669, 12838422
URIt4: uridine transport in via sodium symport | Sodium [extracellular space] + Uridine [extracellular space] -> Sodium [cytosol] + Uridine [cytosol] | several | - | (SLC28A1) or (SLC28A1) or (SLC28A3) or (SLC28A2) | 12856181
VACCt: fatty acid transport via diffusion | trans-vaccenate [extracellular space] <-> trans-vaccenate [cytosol] | several | - | - | 11788354, 12864740
VITD2t: Vitamin D2 release | vitamin D2 [cytosol] -> vitamin D2 [extracellular space] | several | - | - | -
WHDDCAte: xenobiotic transport | omega hydroxy dodecanoate (n-C12:0) [extracellular space] <-> omega hydroxy dodecanoate (n-C12:0) [cytosol] | several | - | - | -
WHHDCAte: xenobiotic transport | omega hydroxy hexadecanoate (n-C16:0) [extracellular space] <-> omega hydroxy hexadecanoate (n-C16:0) [cytosol] | several | - | - | -
WHTSTSTERONEte: omega hydroxy testosterone transport | w hydroxy testosterone [cytosol] <-> w hydroxy testosterone [extracellular space] | several | - | - | -
WHTTDCAte: xenobiotic transport | omega hydroxy tetradecanoate (n-C14:0) [extracellular space] <-> omega hydroxy tetradecanoate (n-C14:0) [cytosol] | several | - | - | -
XOLESTte: cholesterol ester transporter | cholesterol ester [extracellular space] <-> cholesterol ester [cytosol] | several | - | - | 12840657
XOLTRI24te: 24 trihydroxy cholesterol transport | (24S)-7alpha,24-dihydroxycholesterol [cytosol] <-> (24S)-7alpha,24-dihydroxycholesterol [extracellular space] | several | - | - | -
XOLTRI25te: 25 trihydroxy cholesterol transport | 7alpha,25-dihydroxycholesterol [cytosol] <-> 7alpha,25-dihydroxycholesterol [extracellular space] | several | - | - | -
XOLTRI27te: 27 trihydroxy cholesterol transport | 7alpha,26-dihydroxycholesterol [cytosol] <-> 7alpha,26-dihydroxycholesterol [extracellular space] | several | - | - | -
XYLt: D-xylose reversible transport | aldehydo-D-xylose [extracellular space] <-> aldehydo-D-xylose [cytosol] | several | - | SLC2A3 | 10421229, 12750891, 3170580, 8504756, 9230074
XYLTt: Xylitol transport via passive diffusion | xylitol [extracellular space] <-> xylitol [cytosol] | several | - | - | 6821187
YVITEt: gamma-Tocopherol (Vit. E) transport | gamma-tocopherol [extracellular space] -> gamma-tocopherol [cytosol] | several | - | - | -
r0802: Vesicular transport | Albumin [cytosol] -> Albumin [extracellular space] | several | - | - | 15843442, 2396980, 3578517, 9160046 Closed in the default model.
r0803: Vesicular transport | Albumin [extracellular space] -> Albumin [lysosome] | several | - | - | 15843442, 2396980, 3578517, 9160046 Closed in the default model.
r0804: Vesicular transport | Antichymotrypsin [cytosol] -> Antichymotrypsin [extracellular space] | several | - | - | 15843442, 2396980, 3578517, 9160046 Closed in the default model.
r0805: Vesicular transport | Antichymotrypsin [extracellular space] -> Antichymotrypsin [lysosome] | several | - | - | 15843442, 2396980, 3578517, 9160046 Closed in the default model.
r0806: Vesicular transport | Antitrypsin [cytosol] -> Antitrypsin [extracellular space] | several | - | - | 12023832, 15843442, 2396980, 3578517, 7544533, 9160046 Closed in the default model.
r0807: Vesicular transport | Antitrypsin [extracellular space] -> Antitrypsin [lysosome] | several | - | - | 12023832, 15843442, 2396980, 3578517, 7544533, 9160046 Closed in the default model.
r0808: Vesicular transport | ApoA1 [cytosol] -> ApoA1 [extracellular space] | several | - | - | 15976321, 16680030 Closed in the default model.
r0813: ATP-binding Cassette (ABC) TCDB:3.A.1.208.9 | H2O [endoplasmic reticulum] + ATP [endoplasmic reticulum] + bis(beta-glucosyluronate)bilirubin [endoplasmic reticulum] -> ADP [endoplasmic reticulum] + bis(beta-glucosyluronate)bilirubin [extracellular space] + H+ [endoplasmic reticulum] + phosphate [endoplasmic reticulum] | several | - | ABCC3 | 16847695, 16983557
r0870: Facilitated diffusion | FAD [extracellular space] <-> FAD [cytosol] | several | - | - | 14977409, 17466261
r0871: Diffusion | Pyridoxal 5'-phosphate [extracellular space] <-> Pyridoxal 5'-phosphate [cytosol] | several | - | - | 14977409
r0892: Facilitated diffusion | UTP [cytosol] <-> UTP [extracellular space] | several | - | - | 179827, 9305892
r0924: ATP-binding Cassette (ABC) TCDB:3.A.1.204.5 | H2O [endoplasmic reticulum] + ATP [endoplasmic reticulum] + cholesterol [endoplasmic reticulum] -> ADP [endoplasmic reticulum] + H+ [endoplasmic reticulum] + phosphate [endoplasmic reticulum] + cholesterol [extracellular space] | several | - | ABCG5 and ABCG8 | 15209530
r1050: Vesicular transport | cholesterol [extracellular space] <-> cholesterol [cytosol] | several | - | - | 10772724, 12856181
CHSTEROLt: cholesterol efflux (ATP depedent) | H2O [cytosol] + ATP [cytosol] + cholesterol [cytosol] -> ADP [cytosol] + H+ [cytosol] + phosphate [cytosol] + cholesterol [extracellular space] | several | - | (ABCA1) or (ABCG5 and ABCG8) | 10655069, 12600718
CHOLESTTDe: CHOLESTTDe vesicular transport | cholesterol [cytosol] -> cholesterol [extracellular space] | several | - | - | -
r0940: Free diffusion | hydrosulfide [cytosol] <-> hydrosulfide [extracellular space] | several | - | - | 11023036, 12739169, 12856180, 12883891, 1554704, 18021224, 4553030, 793184, 8725559, 8781017
r0961: Resistance-Nodulation-Cell Division (RND) TCDB:2.A.65.1.1 | Sodium [extracellular space] + bilirubin(2-) [extracellular space] -> Sodium [cytosol] + bilirubin(2-) [cytosol] | several | - | CP | 11023036, 1554704, 18021224, 4553030, 8725559
r0963: Facilitated diffusion | Folate [extracellular space] -> Folate [cytosol] | several | - | (FOLR1) or (FOLR2) or (FOLR3) | 14739191, 14977409, 14998787, 16109384, 16171773, 16750224
r1017: Vesicular transport | H2O [peroxisome] + ATP [peroxisome] + taurocholate [peroxisome] -> H+ [peroxisome] + ADP [peroxisome] + phosphate [peroxisome] + taurocholate [extracellular space] | several | - | - | 12663868, 14716480, 15209530, 15297262, 1599411, 17416343, 9068608
r1029: Vesicular transport | H2O [peroxisome] + ATP [peroxisome] + taurochenodeoxycholate [peroxisome] -> H+ [peroxisome] + ADP [peroxisome] + phosphate [peroxisome] + taurochenodeoxycholate [extracellular space] | several | - | - | 15297262, 17416343
r1030: Transport reaction | Xanthurenic acid [cytosol] <-> Xanthurenic acid [extracellular space] | several | - | - | 18124509, 6027578
r1033: Vesicular transport | Fibrinogen [cytosol] -> Fibrinogen [extracellular space] | several | - | - | 10766195, 11460506, 18676163, 2695254 Closed in the default model.
r1034: Vesicular transport | Fibrinogen [extracellular space] -> Fibrinogen [lysosome] | several | - | - | 10766195, 11460506, 18676163, 2695254 Closed in the default model.
r1043: Concentrative Nucleoside Transporter (CNT) TCDB:2.A.41.2.3 | Sodium [extracellular space] + 2-deoxyadenosine [extracellular space] -> Sodium [cytosol] + 2-deoxyadenosine [cytosol] | several | - | (SLC28A1) or (SLC28A3) | 10772724, 12856181
r1044: Concentrative Nucleoside Transporter (CNT) TCDB:2.A.41.2.3 | Sodium [extracellular space] + Deoxycytidine [extracellular space] -> Sodium [cytosol] + Deoxycytidine [cytosol] | several | - | (SLC28A1) or (SLC28A3) | 10772724, 12856181
r1045: Concentrative Nucleoside Transporter (CNT) TCDB:2.A.41.2.4 | Sodium [extracellular space] + Deoxyguanosine [extracellular space] -> Sodium [cytosol] + Deoxyguanosine [cytosol] | several | - | (SLC28A2) or (SLC28A3) | 10772724, 12856181
r1048: Vesicular transport | Haptoglobin [cytosol] -> Haptoglobin [extracellular space] | several | - | - | 10772724, 12856181 Closed in the default model.
r1049: Vesicular transport | Haptoglobin [extracellular space] -> Haptoglobin [lysosome] | several | - | - | 10772724, 12856181 Closed in the default model.
r1054: Vesicular transport | Plasminogen [cytosol] -> Plasminogen [extracellular space] | several | - | - | 10772724, 12856181 Closed in the default model.
r1055: Vesicular transport | Plasminogen [extracellular space] -> Plasminogen [lysosome] | several | - | - | 10772724, 12856181 Closed in the default model.
r1056: Vesicular transport | Prothrombin [cytosol] -> Prothrombin [extracellular space] | several | - | - | 10772724, 12856181 Closed in the default model.
r1057: Vesicular transport | Prothrombin [extracellular space] -> Prothrombin [lysosome] | several | - | - | 10772724, 12856181 Closed in the default model.
r1081: Vesicular transport | ApoTransferin [cytosol] -> ApoTransferin [extracellular space] | several | - | - | 10049700, 10574970, 11389679, 11557028, 11564694, 12824232, 12930836, 14574404, 16288981, 911815 Closed in the default model.
r1082: Vesicular transport | ApoTransferin [extracellular space] -> ApoTransferin [lysosome] | several | - | - | 10049700, 10574970, 11389679, 11557028, 11564694, 12824232, 12930836, 14574404, 16288981, 911815 Closed in the default model.
r1090: TCDB:2.A.47.1.9 TCDB:2.A.29.7.2 | Sodium [extracellular space] + Citrate [extracellular space] -> Sodium [cytosol] + Citrate [cytosol] | several | - | SLC25A1 or SLC13A5 | 10049700, 10574970, 11389679, 11557028, 11564694, 12824232, 12930836, 14574404, 16288981, 911815